One subsystem of AspWSBS2006 (maureencarey/paradigm), a genome-scale metabolic model of an organism or community that the file does not name: 24 reactions and 5 genes.
The model file names no subsystems; reactions are grouped by the subsystem or pathway that their identifiers have in BiGG, VMH, KEGG or MetaCyc, so a group may be only a fragment of its pathway.

1. 2-acyl-glycerophospho-glycerol acyltransferase (n-C12:0)
   2-Acyl-sn-glycero-3-phosphoglycerol (n-C12:0) + ATP + Dodecanoate (n-C12:0) -> AMP + Phosphatidylglycerol (didodecanoyl, n-C12:0) + Diphosphate  (cytosol)
   Genes: A8A55_0094-t41_1-p1
   MetaNetX MNXR94771

2. 2-acyl-glycerophospho-glycerol acyltransferase (n-C14:1)
   2-Acyl-sn-glycero-3-phosphoglycerol (n-C14:1) + ATP + Tetradecenoate (n-C14:1) -> AMP + Phosphatidylglycerol (ditetradec-7-enoyl, n-C14:1) + Diphosphate  (cytosol)
   Genes: A8A55_0094-t41_1-p1
   MetaNetX MNXR94773

3. 2-acyl-glycerophospho-glycerol acyltransferase (n-C18:0)
   2-Acyl-sn-glycero-3-phosphoglycerol (n-C18:0) + ATP + Octadecanoate (n-C18:0) -> AMP + Phosphatidylglycerol (dioctadecanoyl, n-C18:0) + Diphosphate  (cytosol)
   Genes: A8A55_0094-t41_1-p1
   MetaNetX MNXR94776

4. Phosphatidylserine decarboxylase (n-C12:0), EC 4.1.1.65
   H+ + Phosphatidylserine (didodecanoyl, n-C12:0) -> CO2 + Phosphatidylethanolamine (didodecanoyl, n-C12:0)  (cytosol)
   Genes: A8A55_0169-t41_1-p1 or A8A55_0181-t41_1-p1
   MetaNetX MNXR103229

5. Phosphatidylserine decarboxylase (n-C16:0), EC 4.1.1.65
   H+ + Phosphatidylserine (dihexadecanoyl, n-C16:0) -> CO2 + Phosphatidylethanolamine (dihexadecanoyl, n-C16:0)  (cytosol)
   Genes: A8A55_0169-t41_1-p1 or A8A55_0181-t41_1-p1
   MetaNetX MNXR103232

6. 2-acyl-glycerophospho-ethanolamine acyltransferase (n-C14:0)
   2-Acyl-sn-glycero-3-phosphoethanolamine (n-C14:0) + ATP + Tetradecanoate (n-C14:0) -> AMP + Phosphatidylethanolamine (ditetradecanoyl, n-C14:0) + Diphosphate  (cytosol)
   Genes: A8A55_0094-t41_1-p1
   MetaNetX MNXR94758

7. 2-acyl-glycerophospho-ethanolamine acyltransferase (n-C16:0), EC 2.3.1.40
   2-Acyl-sn-glycero-3-phosphoethanolamine (n-C16:0) + ATP + Hexadecanoate (n-C16:0) -> AMP + Phosphatidylethanolamine (dihexadecanoyl, n-C16:0) + Diphosphate  (cytosol)
   Genes: A8A55_0094-t41_1-p1
   MetaNetX MNXR94760

8. 2-acyl-glycerophospho-glycerol acyltransferase (n-C16:1)
   2-Acyl-sn-glycero-3-phosphoglycerol (n-C16:1) + ATP + Hexadecenoate (n-C16:1) -> AMP + Phosphatidylglycerol (dihexadec-9-enoyl, n-C16:1) + Diphosphate  (cytosol)
   Genes: A8A55_0094-t41_1-p1
   MetaNetX MNXR94775

9. Phosphatidylserine decarboxylase (n-C14:0)
   H+ + Phosphatidylserine (ditetradecanoyl, n-C14:0) -> CO2 + Phosphatidylethanolamine (ditetradecanoyl, n-C14:0)  (cytosol)
   Genes: A8A55_0169-t41_1-p1 or A8A55_0181-t41_1-p1
   MetaNetX MNXR103230

10. Phosphatidylserine decarboxylase (n-C14:1)
   H+ + Phosphatidylserine (ditetradec-7-enoyl, n-C14:1) -> CO2 + Phosphatidylethanolamine (ditetradec-7-enoyl, n-C14:1)  (cytosol)
   Genes: A8A55_0169-t41_1-p1 or A8A55_0181-t41_1-p1
   MetaNetX MNXR103231

11. Phosphatidylserine decarboxylase (n-C16:1), EC 4.1.1.65
   H+ + Phosphatidylserine (dihexadec-9-enoyl, n-C16:1) -> CO2 + Phosphatidylethanolamine (dihexadec-9enoyl, n-C16:1)  (cytosol)
   Genes: A8A55_0169-t41_1-p1 or A8A55_0181-t41_1-p1
   MetaNetX MNXR103233

12. Phosphoethanolamine cytidyltransferase, EC 2.7.7.14
   CTP + Ethanolamine phosphate + H+ -> CDPethanolamine + Diphosphate  (cytosol)
   Genes: A8A55_1929-t41_1-p1
   Rhea 24595, 24594; KEGG R02038; MetaNetX MNXR102498

13. 2-acyl-glycerophospho-ethanolamine acyltransferase (n-C14:1)
   2-Acyl-sn-glycero-3-phosphoethanolamine (n-C14:1) + ATP + Tetradecenoate (n-C14:1) -> AMP + Phosphatidylethanolamine (ditetradec-7-enoyl, n-C14:1) + Diphosphate  (cytosol)
   Genes: A8A55_0094-t41_1-p1
   MetaNetX MNXR94759

14. 2-acyl-glycerophospho-glycerol acyltransferase (n-C16:0)
   2-Acyl-sn-glycero-3-phosphoglycerol (n-C16:0) + ATP + Hexadecanoate (n-C16:0) -> AMP + Phosphatidylglycerol (dihexadecanoyl, n-C16:0) + Diphosphate  (cytosol)
   Genes: A8A55_0094-t41_1-p1
   MetaNetX MNXR94774

15. Phosphatidylserine decarboxylase (n-C18:1), EC 4.1.1.65
   H+ + Phosphatidylserine (dioctadec-11-enoyl, n-C18:1) -> CO2 + Phosphatidylethanolamine (dioctadec-11-enoyl, n-C18:1)  (cytosol)
   Genes: A8A55_0169-t41_1-p1 or A8A55_0181-t41_1-p1
   MetaNetX MNXR103235

16. Choline phosphate cytididyltransferase, EC 2.7.7.15
   Choline phosphate + CTP + H+ -> CDPcholine + Diphosphate  (cytosol)
   Genes: A8A55_1929-t41_1-p1
   Rhea 18999, 19000; KEGG R01890; MetaNetX MNXR96686

17. Glycerol 3 phosphate dehydrogenase  NAD, EC 1.1.1.94, 1.1.1.8
   Dihydroxyacetone phosphate + H+ + NADH -> Glycerol 3-phosphate + NAD+  (cytosol)
   Genes: A8A55_1265-t41_1-p1
   Rhea 11095, 11092; KEGG R00842; MetaNetX MNXR99876

18. 2-acyl-glycerophospho-ethanolamine acyltransferase (n-C12:0)
   2-Acyl-sn-glycero-3-phosphoethanolamine (n-C12:0) + ATP + Dodecanoate (n-C12:0) -> AMP + Phosphatidylethanolamine (didodecanoyl, n-C12:0) + Diphosphate  (cytosol)
   Genes: A8A55_0094-t41_1-p1
   MetaNetX MNXR94757

19. 2-acyl-glycerophospho-ethanolamine acyltransferase (n-C16:1)
   2-Acyl-sn-glycero-3-phosphoethanolamine (n-C16:1) + ATP + Hexadecenoate (n-C16:1) -> AMP + Phosphatidylethanolamine (dihexadec-9enoyl, n-C16:1) + Diphosphate  (cytosol)
   Genes: A8A55_0094-t41_1-p1
   MetaNetX MNXR94761

20. 2-acyl-glycerophospho-ethanolamine acyltransferase (n-C18:0), EC 2.3.1.40
   2-Acyl-sn-glycero-3-phosphoethanolamine (n-C18:0) + ATP + Octadecanoate (n-C18:0) -> AMP + Phosphatidylethanolamine (dioctadecanoyl, n-C18:0) + Diphosphate  (cytosol)
   Genes: A8A55_0094-t41_1-p1
   MetaNetX MNXR94762

21. 2-acyl-glycerophospho-ethanolamine acyltransferase (n-C18:1)
   2-Acyl-sn-glycero-3-phosphoethanolamine (n-C18:1) + ATP + Octadecenoate (n-C18:1) -> AMP + Phosphatidylethanolamine (dioctadec-11-enoyl, n-C18:1) + Diphosphate  (cytosol)
   Genes: A8A55_0094-t41_1-p1
   MetaNetX MNXR94763

22. 2-acyl-glycerophospho-glycerol acyltransferase (n-C14:0)
   2-Acyl-sn-glycero-3-phosphoglycerol (n-C14:0) + ATP + Tetradecanoate (n-C14:0) -> AMP + Phosphatidylglycerol (ditetradecanoyl, n-C14:0) + Diphosphate  (cytosol)
   Genes: A8A55_0094-t41_1-p1
   MetaNetX MNXR94772

23. 2-acyl-glycerophospho-glycerol acyltransferase (n-C18:1)
   2-Acyl-sn-glycero-3-phosphoglycerol (n-C18:1) + ATP + Octadecenoate (n-C18:1) -> AMP + Phosphatidylglycerol (dioctadec-11-enoyl, n-C18:1) + Diphosphate  (cytosol)
   Genes: A8A55_0094-t41_1-p1
   MetaNetX MNXR94777

24. Phosphatidylserine decarboxylase (n-C18:0), EC 4.1.1.65
   H+ + Phosphatidylserine (dioctadecanoyl, n-C18:0) -> CO2 + Phosphatidylethanolamine (dioctadecanoyl, n-C18:0)  (cytosol)
   Genes: A8A55_0169-t41_1-p1 or A8A55_0181-t41_1-p1
   MetaNetX MNXR103234

Subsystem: Glycerophospholipid metabolism